Pathway: Chloroalkane and chloroalkene degradation - Microbulbifer sp. CNSA002
KEGG pathway mcns00625
Organism: Microbulbifer sp. CNSA002 (Prokaryotes > Bacteria > other Gammaproteobacteria > Microbulbifer)
Genes are placed on KEGG's reference pathway by orthology. The organism may not use every step.
Only part of this genome's gene assignments is listed here.
Class: Metabolism > Xenobiotics biodegradation and metabolism

## Reactions
* 1,2-Dichloroethane => 2-Chloroethanol. 1,2-Dichloroethane + H2O <=> 2-Chloroethanol + Hydrochloric acid (R05284, EC 3.8.1.5). Catalysed by haloalkane dehalogenase: ACG1BZ_08855, ACG1BZ_09860.
* Chloroacetaldehyde => Chloroacetic acid. Chloroacetaldehyde + NAD+ + H2O <=> Chloroacetic acid + NADH + H+ (R05286, EC 1.2.1.3). Catalysed by aldehyde dehydrogenase (NAD+): ACG1BZ_05380, ACG1BZ_07180.
* trans-1,3-Dichloropropene => trans-3-Chloro-2-propene-1-ol. trans-1,3-Dichloropropene + H2O <=> trans-3-Chloro-2-propene-1-ol + Hydrochloric acid (R05367, EC 3.8.1.5). Catalysed by haloalkane dehalogenase: ACG1BZ_08855, ACG1BZ_09860.
* trans-3-Chloro-2-propene-1-ol => trans-3-Chloroallyl aldehyde. trans-3-Chloro-2-propene-1-ol + NAD+ <=> trans-3-Chloroallyl aldehyde + NADH + H+ (R05233, EC 1.1.1.1). Catalysed by S-(hydroxymethyl)glutathione dehydrogenase / alcohol dehydrogenase: ACG1BZ_12495, ACG1BZ_19950.
* trans-3-Chloroallyl aldehyde => trans-3-Chloroacrylic acid. trans-3-Chloroallyl aldehyde + H2O <=> trans-3-Chloroacrylic acid + 2 H+ (R05237, EC 1.2.1.3). Catalysed by aldehyde dehydrogenase (NAD+): ACG1BZ_05380, ACG1BZ_07180.
* cis-1,3-Dichloropropene => cis-3-Chloro-2-propene-1-ol. cis-1,3-Dichloropropene + H2O <=> cis-3-Chloro-2-propene-1-ol + Hydrochloric acid (R05368, EC 3.8.1.5). Catalysed by haloalkane dehalogenase: ACG1BZ_08855, ACG1BZ_09860.
* cis-3-Chloro-2-propene-1-ol => cis-3-Chloroallyl aldehyde. cis-3-Chloro-2-propene-1-ol + NAD+ <=> cis-3-Chloroallyl aldehyde + NADH + H+ (R05234, EC 1.1.1.1). Catalysed by S-(hydroxymethyl)glutathione dehydrogenase / alcohol dehydrogenase: ACG1BZ_12495, ACG1BZ_19950.
* cis-3-Chloroallyl aldehyde => cis-3-Chloroacrylic acid. cis-3-Chloroallyl aldehyde + H2O <=> cis-3-Chloroacrylic acid + 2 H+ (R05238, EC 1.2.1.3). Catalysed by aldehyde dehydrogenase (NAD+): ACG1BZ_05380, ACG1BZ_07180.
